Reactions with no subsystem in Bartonella bacilliformis KC583 (part 1 of 2)
Subsystem of Bartonella bacilliformis KC583 (ModelSEED/ProjectNotebooks), a genome-scale metabolic model of Bartonella bacilliformis KC583. It holds 240 reactions and 163 genes.

reaction | equation | compartment | EC | gene rule | PMID
L-Lactate dehydrogenase (ubiquinone) | L-Lactate + Ubiquinone-8 <-> Ubiquinol-8 + Pyruvate | cytosol | 1.1.2.3 | peg_949 and peg_950 and peg_951 | -
2-Acetolactate pyruvate-lyase (carboxylating) | ALCTT + TPP <-> 2-Hydroxyethyl-ThPP + Pyruvate | cytosol | 2.2.1.6 | GAP | -
(S)-2-Aceto-2-hydroxybutanoate pyruvate-lyase (carboxylating) | 2-Hydroxyethyl-ThPP + 2-Oxobutyrate <-> 2-Aceto-2-hydroxybutanoate + TPP | cytosol | 2.2.1.6 | GAP | -
Biomass | 4.96032e-06 CTP + 0.05 mRNA + 6.80272e-05 Cl- + 4.57875e-06 GTP + 3.39167e-06 2-Demethylmenaquinone 8 + 6.66933e-06 ACP + 9.92063e-05 Mg + 3.04081e-06 FAD + 2.48016e-05 Sulfate + 6.88137e-06 AMP + 6.76407e-05 Bactoprenyl diphosphate + 3.77929e-05 Cu2+ + 3.47705e-05 Diisoheptadecanoylphosphatidylethanolamine + 3.47705e-05 Dianteisoheptadecanoylphosphatidylethanolamine + 5.20996e-06 5-Methyltetrahydrofolate + 1.60875e-05 Spermidine + 4.03551e-05 Co2+ + 3.663e-05 Zn2+ + 5.62873e-06 TPP + 4.329e-05 Mn2+ + 9.67867e-06 Pyridoxal phosphate + 5.0551e-06 10-Formyltetrahydrofolate + 5.93754e-06 CDP + 3.34672e-05 phosphatidylethanolamine dioctadecanoyl + 3.32535e-06 Menaquinone 8 + 5.39898e-06 GDP + 3.15338e-05 Peptidoglycan polymer (n subunits) + 0.025 DNA + 3.5966e-06 NAD + 1.35281e-05 PPi + 1.50789e-06 Calomide + 6.33232e-06 Riboflavin + 1.49844e-05 core oligosaccharide lipid A + 40 ATP + 5.37461e-06 Tetrahydrofolate + 3.21316e-06 NADP + 5.9673e-06 S-Adenosyl-L-methionine + 0.5 Protein + 3.27955e-06 Ubiquinone-8 + 4.2517e-05 fe3 + 40 H2O + 3.11643e-06 CoA + 7.39426e-06 CMP + 6.57722e-06 GMP + 6.10501e-05 K+ + 4.2517e-05 Fe2+ + 5.95238e-05 Ca2+ -> 40 ADP + Biomass + 40 H+ + 1.50789e-06 Cobinamide + 40 Phosphate + 6.66933e-06 apo-ACP + 1.50789e-06 Dimethylbenzimidazole + 3.15338e-05 Peptidoglycan polymer (n-1 subunits) | cytosol | - | BOF | -
Peptidoglycan subunit synthesis | Undecaprenyl-diphospho-N-acetylmuramoyl--N-acetylglucosamine-L-ala-D-glu-meso-2-6-diaminopimeloyl-D-ala-D-ala + Peptidoglycan polymer (n-1 subunits) <-> Bactoprenyl diphosphate + Peptidoglycan polymer (n subunits) | cytosol | - | peg_816 | -
MECDPDH | H+ + NADH + 2-C-methyl-D-erythritol2-4-cyclodiphosphate -> 1-Hydroxy-2-methyl-2-butenyl 4-diphosphate + NAD + H2O | cytosol | - | peg_1086 | -
4-amino-5-hydroxymethyl-2-methylpyrimidine synthetase | AIR + H2O <-> Glycolaldehyde + 2 H+ + Toxopyrimidine + Phosphate + 0.5 O2 | cytosol | - | peg_144 | -
Glycerophosphodiester phosphodiesterase (Glycerophosphoglycerol) | H2O + Glycerophosphoglycerol <-> Glycerol + Glycerol-3-phosphate | cytosol | 3.1.4.46 | peg_429 | -
glycerol-3-phosphate acyltransferase (C18:0) | Glycerol-3-phosphate + Octadecanoyl-ACP -> 1-octadecanoyl-sn-glycerol 3-phosphate + ACP | cytosol | 2.3.1.15 | peg_317 and peg_851 | -
2-methylbutanoyl-CoA:[acyl-carrier-protein] transferase | 2-Methylbutyryl-CoA + ACP <-> CoA + 2-methylbutyryl-ACP | cytosol | 2.3.1.0 | peg_189 | -
4-methyl-3-oxo-hexanoyl-ACP:malonyl-[acyl-carrier-protein] C-acyltransferase (decarboxylating) | H+ + 2-methylbutyryl-ACP + Malonyl-acyl-carrierprotein- -> 4-methyl-3-oxo-hexanoyl-ACP + ACP + CO2 | cytosol | 2.3.1.0 | peg_299 or peg_192 or peg_318 | -
3-methylbutanoyl-CoA:[acyl-carrier-protein] transferase | ACP + Isovaleryl-CoA <-> isovaleryl-ACP + CoA | cytosol | 2.3.1.0 | peg_189 | -
3-methylbutanoyl-ACP:malonyl-[acyl-carrier-protein] C-acyltransferase (decarboxylating) | H+ + isovaleryl-ACP + Malonyl-acyl-carrierprotein- -> ACP + CO2 + 5-methyl-3-oxo-hexanoyl-ACP | cytosol | 2.3.1.0 | peg_299 or peg_192 or peg_318 | -
14-methyl-hexa-decanoyl-ACP:[acyl-carrier-protein] transferase | CoA + 14-methyl-hexa-decanoyl-ACP <-> ACP + fa12coa | cytosol | 2.3.1.0 | peg_189 | -
anteisoheptadecanoyl-1-acylglycerol-3-phosphate O-acyltransferase | 1-anteisoheptadecanoyl-sn-glycerol 3-phosphate + fa12coa -> CoA + 1,2-dianteisoheptadecanoyl-sn-glycerol 3-phosphate | cytosol | 2.3.1.51 | peg_1019 | -
anteisoheptadecanoyl-phosphatidate cytidylyltransferase | CTP + 1,2-dianteisoheptadecanoyl-sn-glycerol 3-phosphate <-> PPi + CDP-1,2-dianteisoheptadecanoylglycerol | cytosol | 2.7.7.41 | peg_270 | -
anteisoheptadecanoyl-CDPdiacylglycerol-serine O-phosphatidyltransferase | L-Serine + CDP-1,2-dianteisoheptadecanoylglycerol -> H+ + Dianteisoheptadecanoylphosphatidylserine + CMP | cytosol | 2.7.8.8 | peg_178 | -
anteisoheptadecanoyl-phosphatidylserine decarboxylase | 2 H+ + Dianteisoheptadecanoylphosphatidylserine <-> Dianteisoheptadecanoylphosphatidylethanolamine + CO2 | cytosol | 4.1.1.65 | peg_177 | -
anteisoheptadecanoyl-CDPdiacylglycerol:sn-glycerol-3-phosphate 3-phosphatidyltransferase | Glycerol-3-phosphate + CDP-1,2-dianteisoheptadecanoylglycerol <-> CMP + Dianteisoheptadecanoylphosphatidylglycerophosphate | cytosol | 2.7.8.5 | peg_206 | -
anteisoheptadecanoyl-glycerol-3-phosphate O-acyltransferase | Glycerol-3-phosphate + fa12coa -> 1-anteisoheptadecanoyl-sn-glycerol 3-phosphate + CoA | cytosol | 2.3.1.15 | peg_317 and peg_851 | -
13-methyl-tetra-decanoyl-ACP:[acyl-carrier-protein] transferase | 13-methyl-tetra-decanoyl-ACP + CoA <-> fa3coa + ACP | cytosol | 2.3.1.0 | peg_189 | -
isopentadecanoyl-1-acylglycerol-3-phosphate O-acyltransferase | fa3coa + 1-isopentadecanoyl-sn-glycerol 3-phosphate -> CoA + 1,2-diisopentadecanoyl-sn-glycerol 3-phosphate | cytosol | 2.3.1.51 | peg_1019 | -
isopentadecanoyl-phosphatidate cytidylyltransferase | CTP + 1,2-diisopentadecanoyl-sn-glycerol 3-phosphate <-> CDP-1,2-diisopentadecanoylglycerol + PPi | cytosol | 2.7.7.41 | peg_270 | -
isopentadecanoyl-CDPdiacylglycerol-serine O-phosphatidyltransferase | CDP-1,2-diisopentadecanoylglycerol + L-Serine -> H+ + Diisopentadecanoylphosphatidylserine + CMP | cytosol | 2.7.8.8 | peg_178 | -
isopentadecanoyl-phosphatidylserine decarboxylase | 2 H+ + Diisopentadecanoylphosphatidylserine <-> Diisopentadecanoylphosphatidylethanolamine + CO2 | cytosol | 4.1.1.65 | peg_177 | -
isopentadecanoyl-CDPdiacylglycerol:sn-glycerol-3-phosphate 3-phosphatidyltransferase | CDP-1,2-diisopentadecanoylglycerol + Glycerol-3-phosphate <-> Diisopentadecanoylphosphatidylglycerophosphate + CMP | cytosol | 2.7.8.5 | peg_206 | -
isopentadecanoyl-glycerol-3-phosphate O-acyltransferase | fa3coa + Glycerol-3-phosphate -> CoA + 1-isopentadecanoyl-sn-glycerol 3-phosphate | cytosol | 2.3.1.15 | peg_317 and peg_851 | -
15-methyl-hexa-decanoyl-ACP:[acyl-carrier-protein] transferase | CoA + 15-methyl-hexa-decanoyl-ACP <-> ACP + fa11coa | cytosol | 2.3.1.0 | peg_189 | -
isoheptadecanoyl-1-acylglycerol-3-phosphate O-acyltransferase | 1-isoheptadecanoyl-sn-glycerol 3-phosphate + fa11coa -> 1,2-diisoheptadecanoyl-sn-glycerol 3-phosphate + CoA | cytosol | 2.3.1.51 | peg_1019 | -
isoheptadecanoyl-phosphatidate cytidylyltransferase | CTP + 1,2-diisoheptadecanoyl-sn-glycerol 3-phosphate <-> CDP-1,2-diisoheptadecanoylglycerol + PPi | cytosol | 2.7.7.41 | peg_270 | -
isoheptadecanoyl-CDPdiacylglycerol-serine O-phosphatidyltransferase | L-Serine + CDP-1,2-diisoheptadecanoylglycerol -> Diisoheptadecanoylphosphatidylserine + H+ + CMP | cytosol | 2.7.8.8 | peg_178 | -
isoheptadecanoyl-phosphatidylserine decarboxylase | Diisoheptadecanoylphosphatidylserine + 2 H+ <-> Diisoheptadecanoylphosphatidylethanolamine + CO2 | cytosol | 4.1.1.65 | peg_177 | -
isoheptadecanoyl-CDPdiacylglycerol:sn-glycerol-3-phosphate 3-phosphatidyltransferase | Glycerol-3-phosphate + CDP-1,2-diisoheptadecanoylglycerol <-> Diisoheptadecanoylphosphatidylglycerophosphate + CMP | cytosol | 2.7.8.5 | peg_206 | -
isoheptadecanoyl-glycerol-3-phosphate O-acyltransferase | Glycerol-3-phosphate + fa11coa -> CoA + 1-isoheptadecanoyl-sn-glycerol 3-phosphate | cytosol | 2.3.1.15 | peg_317 and peg_851 | -
12-methyl-tridecanoyl-ACP:[acyl-carrier-protein] transferase | 12-methyl-tridecanoyl-ACP + CoA <-> fa1coa + ACP | cytosol | 2.3.1.0 | peg_189 | -
isotetradecanoyl-1-acylglycerol-3-phosphate O-acyltransferase | 1-isotetradecanoyl-sn-glycerol 3-phosphate + fa1coa -> 1,2-diisotetradecanoyl-sn-glycerol 3-phosphate + CoA | cytosol | 2.3.1.51 | peg_1019 | -
isotetradecanoyl-phosphatidate cytidylyltransferase | CTP + 1,2-diisotetradecanoyl-sn-glycerol 3-phosphate <-> CDP-1,2-diisotetradecanoylglycerol + PPi | cytosol | 2.7.7.41 | peg_270 | -
isotetradecanoyl-CDPdiacylglycerol-serine O-phosphatidyltransferase | L-Serine + CDP-1,2-diisotetradecanoylglycerol -> Diisotetradecanoylphosphatidylserine + H+ + CMP | cytosol | 2.7.8.8 | peg_178 | -
isotetradecanoyl-phosphatidylserine decarboxylase | Diisotetradecanoylphosphatidylserine + 2 H+ <-> Diisotetradecanoylphosphatidylethanolamine + CO2 | cytosol | 4.1.1.65 | peg_177 | -
isotetradecanoyl-CDPdiacylglycerol:sn-glycerol-3-phosphate 3-phosphatidyltransferase | Glycerol-3-phosphate + CDP-1,2-diisotetradecanoylglycerol <-> Diisotetradecanoylphosphatidylglycerophosphate + CMP | cytosol | 2.7.8.5 | peg_206 | -
isotetradecanoyl-glycerol-3-phosphate O-acyltransferase | Glycerol-3-phosphate + fa1coa -> 1-isotetradecanoyl-sn-glycerol 3-phosphate + CoA | cytosol | 2.3.1.15 | peg_317 and peg_851 | -
12-methyl-tetra-decanoyl-ACP:[acyl-carrier-protein] transferase | CoA + 12-methyl-tetra-decanoyl-ACP <-> fa4coa + ACP | cytosol | 2.3.1.0 | peg_189 | -
anteisopentadecanoyl-1-acylglycerol-3-phosphate O-acyltransferase | 1-anteisopentadecanoyl-sn-glycerol 3-phosphate + fa4coa -> 1,2-dianteisopentadecanoyl-sn-glycerol 3-phosphate + CoA | cytosol | 2.3.1.51 | peg_1019 | -
anteisopentadecanoyl-phosphatidate cytidylyltransferase | CTP + 1,2-dianteisopentadecanoyl-sn-glycerol 3-phosphate <-> PPi + CDP-1,2-dianteisopentadecanoylglycerol | cytosol | 2.7.7.41 | peg_270 | -
anteisopentadecanoyl-CDPdiacylglycerol-serine O-phosphatidyltransferase | L-Serine + CDP-1,2-dianteisopentadecanoylglycerol -> H+ + CMP + Dianteisopentadecanoylphosphatidylserine | cytosol | 2.7.8.8 | peg_178 | -
anteisopentadecanoyl-phosphatidylserine decarboxylase | 2 H+ + Dianteisopentadecanoylphosphatidylserine <-> CO2 + Dianteisopentadecanoylphosphatidylethanolamine | cytosol | 4.1.1.65 | peg_177 | -
anteisopentadecanoyl-CDPdiacylglycerol:sn-glycerol-3-phosphate 3-phosphatidyltransferase | Glycerol-3-phosphate + CDP-1,2-dianteisopentadecanoylglycerol <-> Dianteisopentadecanoylphosphatidylglycerophosphate + CMP | cytosol | 2.7.8.5 | peg_206 | -
anteisopentadecanoyl-glycerol-3-phosphate O-acyltransferase | fa4coa + Glycerol-3-phosphate -> 1-anteisopentadecanoyl-sn-glycerol 3-phosphate + CoA | cytosol | 2.3.1.15 | peg_317 and peg_851 | -
14-methyl-pentadecanoyl-ACP:[acyl-carrier-protein] transferase | 14-methyl-pentadecanoyl-ACP + CoA <-> ACP + fa6coa | cytosol | 2.3.1.0 | peg_189 | -
isohexadecanoyl-glycerol-3-phosphate O-acyltransferase | Glycerol-3-phosphate + fa6coa -> CoA + 1-isohexadecanoyl-sn-glycerol 3-phosphate | cytosol | 2.3.1.15 | peg_317 and peg_851 | -
isohexadecanoyl-1-acylglycerol-3-phosphate O-acyltransferase | fa6coa + 1-isohexadecanoyl-sn-glycerol 3-phosphate -> CoA + 1,2-diisohexadecanoyl-sn-glycerol 3-phosphate | cytosol | 2.3.1.51 | peg_1019 | -
isohexadecanoyl-phosphatidate cytidylyltransferase | CTP + 1,2-diisohexadecanoyl-sn-glycerol 3-phosphate <-> CDP-1,2-diisohexadecanoylglycerol + PPi | cytosol | 2.7.7.41 | peg_270 | -
isohexadecanoyl-CDPdiacylglycerol-serine O-phosphatidyltransferase | L-Serine + CDP-1,2-diisohexadecanoylglycerol -> Diisohexadecanoylphosphatidylserine + H+ + CMP | cytosol | 2.7.8.8 | peg_178 | -
isohexadecanoyl-phosphatidylserine decarboxylase | Diisohexadecanoylphosphatidylserine + 2 H+ <-> CO2 + Diisohexadecanoylphosphatidylethanolamine | cytosol | 4.1.1.65 | peg_177 | -
isohexadecanoyl-CDPdiacylglycerol:sn-glycerol-3-phosphate 3-phosphatidyltransferase | Glycerol-3-phosphate + CDP-1,2-diisohexadecanoylglycerol <-> Diisohexadecanoylphosphatidylglycerophosphate + CMP | cytosol | 2.7.8.5 | peg_206 | -
tetradecanoyl-ACP:[acyl-carrier-protein] transferase | Myristoyl-ACP + CoA <-> ACP + Myristoyl-CoA | cytosol | - | peg_189 | -
myristoyl-1-acylglycerol-3-phosphate O-acyltransferase | Myristoyl-CoA + 1-tetradecanoyl-sn-glycerol 3-phosphate -> CoA + 1,2-ditetradecanoyl-sn-glycerol 3-phosphate | cytosol | 2.3.1.51 | peg_1019 | -
CDP-diacylglycerol synthetase (n-C14:0) | CTP + 1,2-ditetradecanoyl-sn-glycerol 3-phosphate <-> PPi + CDP-1,2-ditetradecanoylglycerol | cytosol | 2.7.7.41 | peg_270 | -
Phosphatidylserine syntase (n-C14:0) | L-Serine + CDP-1,2-ditetradecanoylglycerol -> H+ + phosphatidylserine ditetradecanoyl + CMP | cytosol | 2.7.8.8 | peg_178 | -
Phosphatidylserine decarboxylase (n-C14:0) | 2 H+ + phosphatidylserine ditetradecanoyl <-> phosphatidylethanolamine ditetradecanoyl + CO2 | cytosol | 4.1.1.65 | peg_177 | -
Phosphatidylglycerol synthase (n-C14:0) | Glycerol-3-phosphate + CDP-1,2-ditetradecanoylglycerol <-> Phosphatidylglycerophosphate ditetradecanoyl + CMP | cytosol | 2.7.8.5 | peg_206 | -
myristoyl-glycerol-3-phosphate O-acyltransferase | Glycerol-3-phosphate + Myristoyl-CoA -> CoA + 1-tetradecanoyl-sn-glycerol 3-phosphate | cytosol | 2.3.1.15 | peg_317 and peg_851 | -
1-tetradecanoyl-sn-glycerol 3-phosphate O-acyltransferase (n-C14:0) | Myristoyl-ACP + 1-tetradecanoyl-sn-glycerol 3-phosphate -> ACP + 1,2-ditetradecanoyl-sn-glycerol 3-phosphate | cytosol | 2.3.1.51 | peg_1019 | -
stearyl-ACP:[acyl-carrier-protein] transferase | CoA + Octodecanoyl-ACP <-> strcoa + ACP | cytosol | 2.3.1.3 | peg_189 | -
stearoyl-1-acylglycerol-3-phosphate O-acyltransferase | 1-octadecanoyl-sn-glycerol 3-phosphate + strcoa -> CoA + 1,2-dioctadecanoyl-sn-glycerol 3-phosphate | cytosol | 2.3.1.51 | peg_1019 | -
CDP-diacylglycerol synthetase (n-C18:0) | CTP + 1,2-dioctadecanoyl-sn-glycerol 3-phosphate <-> PPi + CDP-1,2-dioctadecanoylglycerol | cytosol | 2.7.7.41 | peg_270 | -
Phosphatidylglycerol synthase (n-C18:0) | Glycerol-3-phosphate + CDP-1,2-dioctadecanoylglycerol <-> CMP + Phosphatidylglycerophosphate dioctadecanoyl | cytosol | 2.7.8.5 | peg_206 | -
Phosphatidylserine syntase (n-C18:0) | L-Serine + CDP-1,2-dioctadecanoylglycerol -> H+ + CMP + phosphatidylserine dioctadecanoyl | cytosol | 2.7.8.8 | peg_178 | -
Phosphatidylserine decarboxylase (n-C18:0) | 2 H+ + phosphatidylserine dioctadecanoyl <-> phosphatidylethanolamine dioctadecanoyl + CO2 | cytosol | 4.1.1.65 | peg_177 | -
2-methylpropionyl-CoA:[acyl-carrier-protein] transferase | ACP + Isobutyryl-CoA <-> isobutyryl-ACP + CoA | cytosol | 2.3.1.0 | peg_189 | -
2-methylpropionyl-ACP:malonyl-[acyl-carrier-protein] C-acyltransferase (decarboxylating) | H+ + isobutyryl-ACP + Malonyl-acyl-carrierprotein- -> 4-methyl-3-oxo-pentanoyl-ACP + ACP + CO2 | cytosol | 2.3.1.0 | peg_299 or peg_192 or peg_318 | -
4-methyl-3-oxo-pentanoyl-ACP:NADP+ oxidoreductase | NADPH + H+ + 4-methyl-3-oxo-pentanoyl-ACP <-> 4-methyl-3-hydroxy-pentanoyl-ACP + NADP | cytosol | 1.1.1.0 | peg_190 | -
4-methyl-3-hydroxy-pentanoyl-ACP hydro-lyase | 4-methyl-3-hydroxy-pentanoyl-ACP <-> 4-methyl-trans-pent-2-enoyl-ACP + H2O | cytosol | 4.2.1.0 | peg_275 | -
4-methyl-trans-pent-2-enoyl-ACP:NAD+ oxidoreductase (A-specific) | H+ + 4-methyl-trans-pent-2-enoyl-ACP + NADH -> 4-methyl-pentanoyl-ACP + NAD | cytosol | 1.3.1.0 | peg_57 or peg_444 | -
4-methyl-pentanoyl-ACP:malonyl-[acyl-carrier-protein] C-acyltransferase (decarboxylating) | H+ + 4-methyl-pentanoyl-ACP + Malonyl-acyl-carrierprotein- -> 6-methyl-3-oxo-heptanoyl-ACP + ACP + CO2 | cytosol | 2.3.1.0 | peg_299 or peg_192 or peg_318 | -
6-methyl-3-oxo-heptanoyl-ACP:NADP+ oxidoreductase | NADPH + H+ + 6-methyl-3-oxo-heptanoyl-ACP <-> 6-methyl-3-hydroxy-heptanoyl-ACP + NADP | cytosol | 1.1.1.0 | peg_190 | -
6-methyl-3-hydroxy-heptanoyl-ACP hydro-lyase | 6-methyl-3-hydroxy-heptanoyl-ACP <-> 6-methyl-trans-hept-2-enoyl-ACP + H2O | cytosol | 4.2.1.0 | peg_275 | -
6-methyl-trans-hept-2-enoyl-ACP:NAD+ oxidoreductase (A-specific) | 6-methyl-trans-hept-2-enoyl-ACP + H+ + NADH -> NAD + 6-methyl-heptanoyl-ACP | cytosol | 1.3.1.0 | peg_57 or peg_444 | -
6-methyl-heptanoyl-ACP:malonyl-[acyl-carrier-protein] C-acyltransferase (decarboxylating) | H+ + 6-methyl-heptanoyl-ACP + Malonyl-acyl-carrierprotein- -> 8-methyl-3-oxo-nonanoyl-ACP + ACP + CO2 | cytosol | 2.3.1.0 | peg_299 or peg_192 or peg_318 | -
8-methyl-3-oxo-nonanoyl-ACP:NADP+ oxidoreductase | NADPH + 8-methyl-3-oxo-nonanoyl-ACP + H+ <-> 8-methyl-3-hydroxy-nonanoyl-ACP + NADP | cytosol | 1.1.1.0 | peg_190 | -
8-methyl-3-hydroxy-nonanoyl-ACP hydro-lyase | 8-methyl-3-hydroxy-nonanoyl-ACP <-> 8-methyl-trans-non-2-enoyl-ACP + H2O | cytosol | 4.2.1.0 | peg_275 | -
8-methyl-trans-non-2-enoyl-ACP:NAD+ oxidoreductase (A-specific) | H+ + NADH + 8-methyl-trans-non-2-enoyl-ACP -> NAD + 8-methyl-nonanoyl-ACP | cytosol | 1.3.1.0 | peg_57 or peg_444 | -
8-methyl-nonanoyl-ACP:malonyl-[acyl-carrier-protein] C-acyltransferase (decarboxylating) | H+ + 8-methyl-nonanoyl-ACP + Malonyl-acyl-carrierprotein- -> ACP + CO2 + 10-methyl-3-oxo-undecanoyl-ACP | cytosol | 2.3.1.0 | peg_299 or peg_192 or peg_318 | -
10-methyl-3-oxo-undecanoyl-ACP:NADP+ oxidoreductase | NADPH + H+ + 10-methyl-3-oxo-undecanoyl-ACP <-> 10-methyl-3-hydroxy-undecanoyl-ACP + NADP | cytosol | 1.1.1.0 | peg_190 | -
10-methyl-3-hydroxy-undecanoyl-ACP hydro-lyase | 10-methyl-3-hydroxy-undecanoyl-ACP <-> H2O + 10-methyl-trans-undec-2-enoyl-ACP | cytosol | 4.2.1.0 | peg_275 | -
10-methyl-trans-undec-2-enoyl-ACP:NAD+ oxidoreductase (A-specific) | H+ + NADH + 10-methyl-trans-undec-2-enoyl-ACP -> NAD + 10-methyl-undecanoyl-ACP | cytosol | 1.3.1.0 | peg_57 or peg_444 | -
10-methyl-undecanoyl-ACP:malonyl-[acyl-carrier-protein] C-acyltransferase (decarboxylating) | H+ + 10-methyl-undecanoyl-ACP + Malonyl-acyl-carrierprotein- -> 12-methyl-3-oxo-tridecanoyl-ACP + ACP + CO2 | cytosol | 2.3.1.0 | peg_299 or peg_192 or peg_318 | -
12-methyl-3-oxo-tridecanoyl-ACP:NADP+ oxidoreductase | 12-methyl-3-oxo-tridecanoyl-ACP + NADPH + H+ <-> 12-methyl-3-hydroxy-tridecanoyl-ACP + NADP | cytosol | 1.1.1.0 | peg_190 | -
12-methyl-3-hydroxy-tridecanoyl-ACP hydro-lyase | 12-methyl-3-hydroxy-tridecanoyl-ACP <-> H2O + 12-methyl-trans-tridec-2-enoyl-ACP | cytosol | 4.2.1.0 | peg_275 | -
12-methyl-trans-tridec-2-enoyl-ACP:NAD+ oxidoreductase (A-specific) | H+ + NADH + 12-methyl-trans-tridec-2-enoyl-ACP -> NAD + 12-methyl-tridecanoyl-ACP | cytosol | 1.3.1.0 | peg_57 or peg_444 | -
12-methyl-tridecanoyl-ACP:malonyl-[acyl-carrier-protein] C-acyltransferase (decarboxylating) | H+ + 12-methyl-tridecanoyl-ACP + Malonyl-acyl-carrierprotein- -> 14-methyl-3-oxo-pentadecanoyl-ACP + ACP + CO2 | cytosol | 2.3.1.0 | peg_299 or peg_192 or peg_318 | -
14-methyl-3-oxo-pentadecanoyl-ACP:NADP+ oxidoreductase | NADPH + 14-methyl-3-oxo-pentadecanoyl-ACP + H+ <-> 14-methyl-3-hydroxy-pentadecanoyl-ACP + NADP | cytosol | 1.1.1.0 | peg_190 | -
14-methyl-3-hydroxy-pentadecanoyl-ACP hydro-lyase | 14-methyl-3-hydroxy-pentadecanoyl-ACP <-> 14-methyl-trans-pentadec-2-enoyl-ACP + H2O | cytosol | 4.2.1.0 | peg_275 | -
14-methyl-trans-pentadec-2-enoyl-ACP:NAD+ oxidoreductase (A-specific) | 14-methyl-trans-pentadec-2-enoyl-ACP + H+ + NADH -> 14-methyl-pentadecanoyl-ACP + NAD | cytosol | 1.3.1.0 | peg_57 or peg_444 | -
5-methyl-3-oxo-hexanoyl-ACP:NADP+ oxidoreductase | NADPH + H+ + 5-methyl-3-oxo-hexanoyl-ACP <-> 5-methyl-3-hydroxy-hexanoyl-ACP + NADP | cytosol | 1.1.1.0 | peg_190 | -
5-methyl-3-hydroxy-hexanoyl-ACP hydro-lyase | 5-methyl-3-hydroxy-hexanoyl-ACP <-> 5-methyl-trans-hex-2-enoyl-ACP + H2O | cytosol | 4.2.1.0 | peg_275 | -
5-methyl-trans-hex-2-enoyl-ACP:NAD+ oxidoreductase (A-specific) | H+ + NADH + 5-methyl-trans-hex-2-enoyl-ACP -> NAD + 5-methyl-hexanoyl-ACP | cytosol | 1.3.1.0 | peg_57 or peg_444 | -
5-methyl-hexanoyl-ACP:malonyl-[acyl-carrier-protein] C-acyltransferase (decarboxylating) | H+ + 5-methyl-hexanoyl-ACP + Malonyl-acyl-carrierprotein- -> 7-methyl-3-oxo-octanoyl-ACP + ACP + CO2 | cytosol | 2.3.1.0 | peg_299 or peg_192 or peg_318 | -
7-methyl-3-oxo-octanoyl-ACP:NADP+ oxidoreductase | NADPH + 7-methyl-3-oxo-octanoyl-ACP + H+ <-> 7-methyl-3-hydroxy-octanoyl-ACP + NADP | cytosol | 1.1.1.0 | peg_190 | -
7-methyl-3-hydroxy-octanoyl-ACP hydro-lyase | 7-methyl-3-hydroxy-octanoyl-ACP <-> 7-methyl-trans-oct-2-enoyl-ACP + H2O | cytosol | 4.2.1.0 | peg_275 | -
7-methyl-trans-oct-2-enoyl-ACP:NAD+ oxidoreductase (A-specific) | 7-methyl-trans-oct-2-enoyl-ACP + H+ + NADH -> NAD + 7-methyl-octanoyl-ACP | cytosol | 1.3.1.0 | peg_57 or peg_444 | -
7-methyl-octanoyl-ACP:malonyl-[acyl-carrier-protein] C-acyltransferase (decarboxylating) | H+ + 7-methyl-octanoyl-ACP + Malonyl-acyl-carrierprotein- -> 9-methyl-3-oxo-decanoyl-ACP + ACP + CO2 | cytosol | 2.3.1.0 | peg_299 or peg_192 or peg_318 | -
9-methyl-3-oxo-decanoyl-ACP:NADP+ oxidoreductase | NADPH + H+ + 9-methyl-3-oxo-decanoyl-ACP <-> 9-methyl-3-hydroxy-decanoyl-ACP + NADP | cytosol | 1.1.1.0 | peg_190 | -
9-methyl-3-hydroxy-decanoyl-ACP hydro-lyase | 9-methyl-3-hydroxy-decanoyl-ACP <-> 9-methyl-trans-dec-2-enoyl-ACP + H2O | cytosol | 4.2.1.0 | peg_275 | -
9-methyl-trans-dec-2-enoyl-ACP:NAD+ oxidoreductase (A-specific) | H+ + NADH + 9-methyl-trans-dec-2-enoyl-ACP -> 9-methyl-decanoyl-ACP + NAD | cytosol | 1.3.1.0 | peg_57 or peg_444 | -
9-methyl-decanoyl-ACP:malonyl-[acyl-carrier-protein] C-acyltransferase (decarboxylating) | H+ + 9-methyl-decanoyl-ACP + Malonyl-acyl-carrierprotein- -> 11-methyl-3-oxo-dodecanoyl-ACP + ACP + CO2 | cytosol | 2.3.1.0 | peg_299 or peg_192 or peg_318 | -
11-methyl-3-oxo-dodecanoyl-ACP:NADP+ oxidoreductase | NADPH + H+ + 11-methyl-3-oxo-dodecanoyl-ACP <-> 11-methyl-3-hydroxy-dodecanoyl-ACP + NADP | cytosol | 1.1.1.0 | peg_190 | -
11-methyl-3-hydroxy-dodecanoyl-ACP hydro-lyase | 11-methyl-3-hydroxy-dodecanoyl-ACP <-> H2O + 11-methyl-trans-dodec-2-enoyl-ACP | cytosol | 4.2.1.0 | peg_275 | -
11-methyl-trans-dodec-2-enoyl-ACP:NAD+ oxidoreductase (A-specific) | H+ + NADH + 11-methyl-trans-dodec-2-enoyl-ACP -> 11-methyl-dodecanoyl-ACP + NAD | cytosol | 1.3.1.0 | peg_57 or peg_444 | -
11-methyl-dodecanoyl-ACP:malonyl-[acyl-carrier-protein] C-acyltransferase (decarboxylating) | 11-methyl-dodecanoyl-ACP + H+ + Malonyl-acyl-carrierprotein- -> ACP + CO2 + 13-methyl-3-oxo-tetra-decanoyl-ACP | cytosol | 2.3.1.0 | peg_299 or peg_192 or peg_318 | -
13-methyl-3-oxo-tetra-decanoyl-ACP:NADP+ oxidoreductase | NADPH + H+ + 13-methyl-3-oxo-tetra-decanoyl-ACP <-> 13-methyl-3-hydroxy-tetra-decanoyl-ACP + NADP | cytosol | 1.1.1.0 | peg_190 | -
13-methyl-3-hydroxy-tetra-decanoyl-ACP hydro-lyase | 13-methyl-3-hydroxy-tetra-decanoyl-ACP <-> H2O + 13-methyl-trans-tetra-dec-2-enoyl-ACP | cytosol | 4.2.1.0 | peg_275 | -
13-methyl-trans-tetra-dec-2-enoyl-ACP:NAD+ oxidoreductase (A-specific) | H+ + NADH + 13-methyl-trans-tetra-dec-2-enoyl-ACP -> 13-methyl-tetra-decanoyl-ACP + NAD | cytosol | 1.3.1.0 | peg_57 or peg_444 | -
13-methyl-tetra-decanoyl-ACP:malonyl-[acyl-carrier-protein] C-acyltransferase (decarboxylating) | H+ + 13-methyl-tetra-decanoyl-ACP + Malonyl-acyl-carrierprotein- -> 15-methyl-3-oxo-hexa-decanoyl-ACP + ACP + CO2 | cytosol | 2.3.1.0 | peg_299 or peg_192 or peg_318 | -
15-methyl-3-oxo-hexa-decanoyl-ACP:NADP+ oxidoreductase | NADPH + H+ + 15-methyl-3-oxo-hexa-decanoyl-ACP <-> 15-methyl-3-hydroxy-hexa-decanoyl-ACP + NADP | cytosol | 1.1.1.0 | peg_190 | -